A KEGG organism pathway
Organism: Thauera humireducens SgZ-1 (Prokaryotes > Bacteria > Betaproteobacteria > Thauera)
The steps and any description are KEGG's general ones. This genome's genes are matched to them by orthology.

## Reactions
  Acetyl-CoA <=> Acetoacetyl-CoA. 2 Acetyl-CoA <=> CoA + Acetoacetyl-CoA (R00238, EC 2.3.1.9). Catalysed by acetyl-CoA C-acetyltransferase: AC731_003960, AC731_008115, AC731_016765, AC731_017400.
  (S)-3-Hydroxy-3-methylglutaryl-CoA => Acetoacetate + Acetyl-CoA. (S)-3-Hydroxy-3-methylglutaryl-CoA <=> Acetyl-CoA + Acetoacetate (R01360, EC 4.1.3.4). Catalysed by hydroxymethylglutaryl-CoA lyase: AC731_017135.
  Succinate semialdehyde => Succinate. Succinate semialdehyde + NAD+ + H2O <=> Succinate + NADH + H+ (R00713, EC 1.2.1.16). Catalysed by succinate-semialdehyde dehydrogenase / glutarate-semialdehyde dehydrogenase: gabD (AC731_009755).
  Succinate semialdehyde => Succinate. Succinate semialdehyde + NADP+ + H2O <=> Succinate + NADPH + H+ (R00714, EC 1.2.1.16, 1.2.1.79). Catalysed by succinate-semialdehyde dehydrogenase / glutarate-semialdehyde dehydrogenase: gabD.
  Acetoacetate => Acetoacetyl-CoA. ATP + Acetoacetate + CoA <=> AMP + Diphosphate + Acetoacetyl-CoA (R01357, EC 6.2.1.16). Catalysed by acetoacetyl-CoA synthetase: AC731_007530.
  Succinate <=> Fumarate. Quinone + Succinate <=> Hydroquinone + Fumarate (R02164, EC 1.3.5.1). Catalysed by succinate dehydrogenase flavoprotein subunit: AC731_003305; succinate dehydrogenase iron-sulfur subunit: sdhB (AC731_003310); succinate dehydrogenase cytochrome b subunit: AC731_003295; succinate dehydrogenase membrane anchor subunit: AC731_003300.
  (R)-Malate <=> Pyruvate. (R)-Malate + NAD+ <=> Pyruvate + CO2 + NADH + H+ (R00215, EC 1.1.1.83). Catalysed by tartrate dehydrogenase/decarboxylase / D-malate dehydrogenase: AC731_001670.
  Pyruvate => (S)-2-Acetolactate. (S)-2-Acetolactate + CO2 <=> 2 Pyruvate (R00226, EC 2.2.1.6). Catalysed by acetolactate synthase I/II/III large subunit: AC731_000680, AC731_009290; acetolactate synthase I/III small subunit: AC731_000685, AC731_009295.
  (R)-Acetoin <=> (R,R)-Butane-2,3-diol. (R,R)-Butane-2,3-diol + NAD+ <=> (R)-Acetoin + NADH + H+ (R02946, EC 1.1.1.4). Catalysed by (R,R)-butanediol dehydrogenase / meso-butanediol dehydrogenase / diacetyl reductase: AC731_013905; meso-butanediol dehydrogenase / (S,S)-butanediol dehydrogenase / diacetyl reductase: AC731_013895; alcohol / (R,R)-butanediol / aldehyde dehydrogenase: AC731_010945.
  Diacetyl => (R)-Acetoin. (R)-Acetoin + NAD+ <=> Diacetyl + NADH + H+ (R02855, EC 1.1.1.303). Catalysed by (R,R)-butanediol dehydrogenase / meso-butanediol dehydrogenase / diacetyl reductase: AC731_013905; meso-butanediol dehydrogenase / (S,S)-butanediol dehydrogenase / diacetyl reductase: AC731_013895.
  Diacetyl => (S)-Acetoin. Diacetyl + NADH + H+ <=> (S)-Acetoin + NAD+ (R09078, EC 1.1.1.304). Catalysed by meso-butanediol dehydrogenase / (S,S)-butanediol dehydrogenase / diacetyl reductase: AC731_013895.
  (S)-Acetoin <=> (S,S)-Butane-2,3-diol. (S,S)-Butane-2,3-diol + NAD+ <=> (S)-Acetoin + NADH + H+ (R03707, EC 1.1.1.76). Catalysed by meso-butanediol dehydrogenase / (S,S)-butanediol dehydrogenase / diacetyl reductase: AC731_013895.
  Butanal => Butanoyl-CoA. Butanal + CoA + NAD+ <=> Butanoyl-CoA + NADH + H+ (R01172, EC 1.2.1.10, 1.2.1.87). Catalysed by acetaldehyde/propanal dehydrogenase: AC731_001815, AC731_008900.
  Butanoyl-CoA => Crotonoyl-CoA. Butanoyl-CoA + FAD <=> FADH2 + Crotonoyl-CoA (R01175, EC 1.3.8.1). Catalysed by butyryl-CoA dehydrogenase: AC731_016770.
  Crotonoyl-CoA <=> (S)-3-Hydroxybutanoyl-CoA. (S)-3-Hydroxybutanoyl-CoA <=> Crotonoyl-CoA + H2O (R03026, EC 4.2.1.17). Catalysed by enoyl-CoA hydratase: AC731_008815, AC731_017945; 3-hydroxyacyl-CoA dehydrogenase / enoyl-CoA hydratase / 3-hydroxybutyryl-CoA epimerase: AC731_008120, AC731_017405.
  (S)-3-Hydroxybutanoyl-CoA <=> Acetoacetyl-CoA. (S)-3-Hydroxybutanoyl-CoA + NAD+ <=> Acetoacetyl-CoA + NADH + H+ (R01975, EC 1.1.1.35). Catalysed by 3-hydroxyacyl-CoA dehydrogenase / enoyl-CoA hydratase / 3-hydroxybutyryl-CoA epimerase: AC731_008120, AC731_017405; 3-hydroxyacyl-CoA dehydrogenase: AC731_017420.
  (S)-3-Hydroxybutanoyl-CoA <=> Acetoacetyl-CoA. (S)-3-Hydroxybutanoyl-CoA + NADP+ <=> Acetoacetyl-CoA + NADPH + H+ (R01976, EC 1.1.1.157). Catalysed by 3-hydroxybutyryl-CoA dehydrogenase: AC731_000650.
  (S)-3-Hydroxybutanoyl-CoA <=> (R)-3-Hydroxybutanoyl-CoA (R03276, EC 5.1.2.3). Catalysed by 3-hydroxyacyl-CoA dehydrogenase / enoyl-CoA hydratase / 3-hydroxybutyryl-CoA epimerase: AC731_008120, AC731_017405.
  (R)-3-Hydroxybutanoyl-CoA <=> Acetoacetyl-CoA. (R)-3-Hydroxybutanoyl-CoA + NADP+ <=> Acetoacetyl-CoA + NADPH + H+ (R01977, EC 1.1.1.36). Catalysed by acetoacetyl-CoA reductase: AC731_000590, AC731_000595.
  (R)-3-Hydroxybutanoyl-CoA <=> Crotonoyl-CoA. (R)-3-Hydroxybutanoyl-CoA <=> Crotonoyl-CoA + H2O (R03027, EC 4.2.1.55). Catalysed by 3-hydroxybutyryl-CoA dehydratase: AC731_010495.
  (R)-3-Hydroxybutanoyl-CoA <=> Poly-beta-hydroxybutyrate. n (R)-3-Hydroxybutanoyl-CoA <=> Poly-beta-hydroxybutyrate + n CoA (R04254, EC 2.3.1.304). Catalysed by poly[(R)-3-hydroxyalkanoate] polymerase subunit PhaC: AC731_000275, AC731_000585, AC731_016740.
  Succinyl-CoA <=> Succinate. Succinyl-CoA + Acetate <=> Acetyl-CoA + Succinate (R10343, EC 2.8.3.18). Catalysed by succinyl-CoA:acetate CoA-transferase: AC731_009700.
  meso-2,3-Butanediol <=> (S)-Acetoin. meso-2,3-Butanediol + NAD+ <=> (S)-Acetoin + NADH + H+ (R10504, EC 1.1.1.-). Catalysed by (R,R)-butanediol dehydrogenase / meso-butanediol dehydrogenase / diacetyl reductase: AC731_013905.
  meso-2,3-Butanediol <=> (R)-Acetoin. meso-2,3-Butanediol + NAD+ <=> (R)-Acetoin + NADH + H+ (R10505, EC 1.1.1.-). Catalysed by meso-butanediol dehydrogenase / (S,S)-butanediol dehydrogenase / diacetyl reductase: AC731_013895.

Name of this pathway: Butanoate metabolism - Thauera humireducens SgZ-1
KEGG pathway thu00650
Class: Metabolism > Carbohydrate metabolism
